cis-genanyl-CoA degradation in an organism or community that the file does not name
Subsystem of 374_genome (pavan-kumar-s/community_modelling), a genome-scale metabolic model of an organism or community that the file does not name. It holds 3 reactions.

reaction | equation | compartment | EC | gene rule | PMID
Acetate:CoA ligase (AMP-forming) | ATP + CoA + Acetate -> H+ + AMP + PPi + Acetyl-CoA | cytosol | 6.2.1.1 | - | -
ATP:acetate adenylyltransferase | ATP + Acetate -> PPi + Acetyl adenylate | cytosol | 6.2.1.1 | - | -
acetyl adenylate:CoA acetyltransferase | CoA + Acetyl adenylate -> H+ + AMP + Acetyl-CoA | cytosol | 6.2.1.1 | - | -